BY (cumbof/muODE): aerobic respiration I (cytochrome c)
Organism: an organism or community that the file does not name
21 reactions and 11 genes.

- H+ + NADH + Menaquinone 7 → NAD + mql7 in the cytosol. quinone reductase (EC 7.1.1.2), encoded by CM170637_1_909.
- H+ + NADH + Q → NAD + QH2 in the cytosol. NADH:ubiquinone oxidoreductase (EC 7.1.1.2), encoded by (CM170637_1_2232 and CM170637_1_2233 and CM170637_1_2238 and CM170637_1_2239 and (CM170637_1_3185 or CM170637_1_4131) and CM170637_1_4132 and CM170637_1_4135 and CM170637_1_4136) or CM170637_1_909.
- 5 H+ [cytosol] + NADH [cytosol] + Ubiquinone-8 [cytosol] ⇌ NAD [cytosol] + 4 H+ [extracellular space] + Ubiquinol-8 [cytosol]. NADH dehydrogenase (ubiquinone-8 & 3 protons) (periplasm) (EC 7.1.1.2), encoded by CM170637_1_909.
- H+ + NADH + Ubiquinone-8 → NAD + Ubiquinol-8 in the cytosol. dihydronicotinamide adenine dinucleotide-coenzyme Q reductase (EC 7.1.1.2), encoded by CM170637_1_909.
- H+ + NADH + Ubiquinone-6 → NAD + Ubiquinol-6 in the cytosol. Complex I dehydrogenase (EC 7.1.1.2), encoded by CM170637_1_909.
- 5 H+ [cytosol] + NADH [cytosol] + Menaquinone 7 [cytosol] → NAD [cytosol] + 4 H+ [extracellular space] + mql7 [cytosol]. NADH dehydrogenase (menaquinone-7 & 4 protons) (EC 7.1.1.2), encoded by CM170637_1_909.
- H+ + NADH + methylmenaquinone 7 → NAD + methymenaquinol 7 in the cytosol. NADH dehydrogenase (methylmenaquinone7 & no proton) (EC 7.1.1.2), encoded by CM170637_1_909.
- 5 H+ [cytosol] + NADH [cytosol] + methylmenaquinone 7 [cytosol] ⇌ NAD [cytosol] + 4 H+ [extracellular space] + methymenaquinol 7 [cytosol]. NADH dehydrogenase (methylmenaquinone-7 & 4 protons) (EC 7.1.1.2), encoded by CM170637_1_909.
- Fumarate + Menaquinol 8 → Succinate + Menaquinone 8 in the cytosol. fumarate reductase (EC 1.3.5.1), encoded by CM170637_1_1173.
- Succinate + Ubiquinone-8 → Fumarate + Ubiquinol-8 in the cytosol. fumarate reductase complex (i.e. FRD, involved in anaerobic respiration, repressed in aerobic respiration) (EC 1.3.5.1), encoded by CM170637_1_1173.
- Fumarate + 2-Demethylmenaquinol 8 → Succinate + 2-Demethylmenaquinone 8 in the cytosol. fumarate reductase (EC 1.3.5.1), encoded by CM170637_1_1173.
- Succinate + Ubiquinone-6 → Fumarate + Ubiquinol-6 in the cytosol. Succinic dehydrogenase (EC 1.3.5.1), encoded by CM170637_1_1173.
- Fumarate + Menaquinol6 → Succinate + Menaquinone6 in the cytosol. fumarate reductase (EC 1.3.5.1), encoded by CM170637_1_1173.
- Fumarate [cytosol] + mql7 [extracellular space] ⇌ Succinate [cytosol] + Menaquinone 7 [extracellular space]. succinate dehydrogenase (menaquinol 7:0 proton) (EC 1.3.5.1), encoded by CM170637_1_1173.
- Fumarate [cytosol] + methymenaquinol 7 [extracellular space] → Succinate [cytosol] + methylmenaquinone 7 [extracellular space]. succinate dehydrogenase (methylmenaquinol 7: 0proton) (EC 1.3.5.1), encoded by CM170637_1_1173.
- H+ + NADH + 2-Demethylmenaquinone 8 → NAD + 2-Demethylmenaquinol 8 in the cytosol. quinone reductase (EC 7.1.1.2), encoded by CM170637_1_909.
- NAD [cytosol] + 3 H+ [extracellular space] + 2-Demethylmenaquinol 8 [cytosol] → 4 H+ [cytosol] + NADH [cytosol] + 2-Demethylmenaquinone 8 [cytosol]. NADH dehydrogenase (demethylmenaquinone-8 & 3 protons) (periplasm) (EC 7.1.1.2), encoded by CM170637_1_909.
- 3.8 H+ [cytosol] + NADH [cytosol] + 2-Demethylmenaquinone 8 [cytosol] → NAD [cytosol] + 2.8 H+ [extracellular space] + 2-Demethylmenaquinol 8 [cytosol]. NADH dehydrogenase (demethylmenaquinone-8 & 2.8 protons) (EC 7.1.1.2), encoded by CM170637_1_909.
- H+ + NADH + Menaquinone 8 → NAD + Menaquinol 8 in the cytosol. NADH dehydrogenase (menaquinone-8 & 0 protons) (EC 7.1.1.2), encoded by CM170637_1_909.
- NAD [cytosol] + 3 H+ [extracellular space] + Menaquinol 8 [cytosol] → 4 H+ [cytosol] + NADH [cytosol] + Menaquinone 8 [cytosol]. NADH dehydrogenase (menaquinone-8 & 3 protons) (periplasm) (EC 7.1.1.2), encoded by CM170637_1_909.
- 3 H+ [cytosol] + NADH [cytosol] + Menaquinone 8 [cytosol] → NAD [cytosol] + 2 H+ [extracellular space] + Menaquinol 8 [cytosol]. NADH dehydrogenase (menaquinone-8 & 2 protons) (EC 7.1.1.2), encoded by CM170637_1_909.